L-phenylalanine degradation III in Ectocarpus
Subsystem of phaeogem Ectocarpus sp3 FEMALE, a genome-scale metabolic model of Ectocarpus. It holds 3 reactions and 9 genes.

1. L-Phenylalanine(L-histidine):pyruvate aminotransferase
   L-phenylalanine + pyruvate ⇌ 3-phenyl-2-oxopropanoate + L-alanine  (cytosol)
   Genes: Ecto_sp3_F_contig1989_5870_1

2. L-Phenylalanine:2-oxoglutarate aminotransferase
   L-phenylalanine + 2-oxoglutarate ⇌ 3-phenyl-2-oxopropanoate + L-glutamate  (cytosol)
   Genes: (Ecto_sp3_F_contig508_12608_1) or (Ecto_sp3_F_contig21_6283_1) or (Ecto_sp3_F_contig1117_1029_1) or (Ecto_sp3_F_contig7256_15385_1)

3. alcohol dehydrogenase (NAD+)
   2-phenylethanol + NAD+ ⇌ H+ + phenylacetaldehyde + NADH  (cytosol)
   Genes: (Ecto_sp3_F_contig3896_10600_1) or (Ecto_sp3_F_contig7605_15769_1) or (Ecto_sp3_F_contig3514_9924_1) or (Ecto_sp3_F_contig7605_15769_1 and Ecto_sp3_F_contig3896_10600_1) or (Ecto_sp3_F_contig6221_14252_1)

Genes: Ecto_sp3_F_contig1989_5870_1, Ecto_sp3_F_contig508_12608_1, Ecto_sp3_F_contig21_6283_1, Ecto_sp3_F_contig1117_1029_1, Ecto_sp3_F_contig7256_15385_1, Ecto_sp3_F_contig3896_10600_1, Ecto_sp3_F_contig7605_15769_1, Ecto_sp3_F_contig3514_9924_1, Ecto_sp3_F_contig6221_14252_1